One subsystem of Lactobacillus_SEED_model (SizheQiu/MetaStLbCom), a genome-scale metabolic model of an organism or community that the file does not name: 16 reactions and 19 genes.
The model file names no subsystems; reactions are grouped by the subsystem or pathway that their identifiers have in BiGG, VMH, KEGG or MetaCyc, so a group may be only a fragment of its pathway.

- ATP + L-Aspartate <=> ADP + 4-Phospho-L-aspartate in the cytosol_0. ATP:L-aspartate 4-phosphotransferase (EC 2.7.2.4), encoded by s1_NODE_4_length_120958_cov_10.591276_95.
- NADPH + H+ + 4-Phospho-L-aspartate => NADP + Phosphate + L-Aspartate4-semialdehyde in the cytosol_0. L-Aspartate-4-semialdehyde:NADP+ oxidoreductase (phosphorylating) (EC 1.2.1.11), encoded by s1_NODE_4_length_120958_cov_10.591276_96 or s1_NODE_4_length_120958_cov_10.591276_96.
- NAD + L-Homoserine <=> NADH + H+ + L-Aspartate4-semialdehyde in the cytosol_0. L-Homoserine:NAD+ oxidoreductase (EC 1.1.1.3), encoded by s1_NODE_4_length_120958_cov_10.591276_94 or s1_NODE_4_length_120958_cov_10.591276_94.
- NADP + L-Homoserine <=> NADPH + H+ + L-Aspartate4-semialdehyde in the cytosol_0. L-Homoserine:NADP+ oxidoreductase (EC 1.1.1.3), encoded by s1_NODE_4_length_120958_cov_10.591276_94 or s1_NODE_4_length_120958_cov_10.591276_94.
- ATP + Glycerate <=> ADP + H+ + 3-Phosphoglycerate in the cytosol_0. ATP:(R)-glycerate 3-phosphotransferase (EC 2.7.1.31), encoded by s1_NODE_11_length_40070_cov_8.912010_3 or s1_NODE_9_length_49095_cov_16.248052_11.
- NAD + 3-Phosphoglycerate <=> NADH + H+ + 3-Phosphonooxypyruvate in the cytosol_0. 3-Phospho-D-glycerate:NAD+ 2-oxidoreductase (EC 1.1.1.95), encoded by (s1_NODE_11_length_40070_cov_8.912010_14 or s1_NODE_7_length_67478_cov_10.592558_44) or s1_NODE_11_length_40070_cov_8.912010_13.
- 2-Oxoglutarate + phosphoserine <=> L-Glutamate + 3-Phosphonooxypyruvate in the cytosol_0. 3-Phosphoserine:2-oxoglutarate aminotransferase (EC 2.6.1.52), encoded by s1_NODE_11_length_40070_cov_8.912010_11 or s1_NODE_11_length_40070_cov_8.912010_12.
- NADP + Glycerate <=> NADPH + H+ + Hydroxypyruvate in the cytosol_0. D-Glycerate:NADP+ 2-oxidoreductase (EC 1.1.1.79, 1.1.1.81), encoded by (s1_NODE_6_length_102913_cov_9.382619_94 or s1_NODE_6_length_102913_cov_9.382619_93) or (s1_NODE_6_length_102913_cov_9.382619_93 or s1_NODE_6_length_102913_cov_9.382619_94).
- NAD + Glycerate <=> NADH + H+ + Hydroxypyruvate in the cytosol_0. D Glycerate NAD plus 2 oxidoreductase (EC 1.1.1.26, 1.1.1.29, 1.1.1.81), encoded by (s1_NODE_6_length_102913_cov_9.382619_93 or s1_NODE_6_length_102913_cov_9.382619_94) or (s1_NODE_6_length_102913_cov_9.382619_93 or s1_NODE_6_length_102913_cov_9.382619_94) or (s1_NODE_6_length_102913_cov_9.382619_94 or s1_NODE_6_length_102913_cov_9.382619_93).
- ATP + L-Homoserine <=> ADP + H+ + O-Phospho-L-homoserine in the cytosol_0. ATP:L-homoserine O-phosphotransferase (EC 2.7.1.39), encoded by s1_NODE_12_length_38819_cov_12.738759_27.
- H2O + O-Phospho-L-homoserine => Phosphate + L-Threonine in the cytosol_0. O phospho L homoserine phosphate lyase adding waterL threonine forming (EC 4.2.3.1, 4.2.99.2), encoded by s1_NODE_12_length_38819_cov_12.738759_28.
- NADP + Choline <=> NADPH + H+ + Betaine aldehyde in the cytosol_0. rxn12191 (EC 1.1.1.-, 1.1.1.1), encoded by s1_NODE_6_length_102913_cov_9.382619_2 or s1_NODE_6_length_102913_cov_9.382619_3 or s1_NODE_5_length_105080_cov_11.916031_107.
- NAD + Choline <=> NADH + H+ + Betaine aldehyde in the cytosol_0. choline dehydrogenase (EC 1.1.1.1), encoded by s1_NODE_6_length_102913_cov_9.382619_3 or s1_NODE_5_length_105080_cov_11.916031_107 or s1_NODE_6_length_102913_cov_9.382619_2.
- Tetrahydrofolate + S-Aminomethyldihydrolipoylprotein => NH3 + 5-10-Methylenetetrahydrofolate + Dihydrolipolprotein in the cytosol_0. S aminomethyldihydrolipoylprotein 6S tetrahydrofolate aminomethyltransferase ammonia forming (EC 2.1.2.10), encoded by s1_NODE_4_length_120958_cov_10.591276_18.
- H2O + Cystathionine => NH3 + L-Cysteine + 2-Oxobutyrate in the cytosol_0. L cystathionine cysteine lyase deaminating 2 oxobutanoate forming (EC 4.4.1.1), encoded by s3_NODE_4_length_127434_cov_8.854472_1.
- 2-Oxobutyrate + NH3 => L-Threonine in the cytosol_0. L threonine ammonia lyase 2 oxobutanoate forming (EC 4.3.1.19), encoded by unknown gene.

Subsystem: Glycine, serine and threonine metabolism